Organism: Bos taurus
Category: Metabolic

Summary
A triglyceride (TG, triacylglycerol, TAG, or triacylglyceride) is an ester derived from glycerol and three fatty acids. Triglycerides are the main constituents of body fat in humans and other animals, as well as vegetable fat. They are also present in the blood to enable the bidirectional transference of adipose fat and blood glucose from the liver, and are a major component of human skin oils (Wikipedia). De novo biosynthesis of triglycerides is also known as the phosphatidic acid pathway, and it is mainly associated with the liver and adipose tissue. All membrane-localized enzymes are coloured dark green in the image. First, dihydroxyacetone phosphate (or glycerone phosphate) from glycolysis is used by the cytosolic enzyme glycerol-3-phosphate dehydrogenase [NAD(+)] to synthesize sn-glycerol 3-phosphate. Second, the mitochondrial outer membrane enzyme glycerol-3-phosphate acyltransferase esterifies an acyl-group to the sn-1 position of sn-glycerol 3-phosphate to form 1-acyl-sn-glycerol 3-phosphate (lysophosphatidic acid or LPA). The next three steps are localized to the endoplasmic reticulum membrane. The enzyme 1-acyl-sn-glycerol-3-phosphate acyltransferase converts LPA into phosphatidic acid (1,2-diacyl-sn-glycerol 3-phosphate) by esterifying an acyl-group to the sn-2 position of the glycerol backbone. Next, magnesium-dependent phosphatidate phosphatase catalyzes the conversion of phosphatidic acid into diacylglycerol. Last, the enzyme diacylglycerol O-acyltransferase synthesizes triacylglycerol from diacylglycerol and a fatty acyl-CoA.

Proteins
Glycerol-3-phosphate dehydrogenase [NAD(+)], cytoplasmic (GPD1, Q5EA88); Dihydroxyacetone phosphate acyltransferase (GNPAT, A4IF87); Lipin 1 (LPIN1, E1BPE8); Diacylglycerol O-acyltransferase 1 (DGAT1, Q8MK44); 1-acyl-sn-glycerol-3-phosphate acyltransferase alpha (AGPAT1, Q95JH2)

Metabolites
Anteisoheneicosanoyl-CoA; Coenzyme A; DG(a-21:0/14:0/0:0); Dihydroxyacetone phosphate; Glycerol 3-phosphate; Hydrogen Ion; LPA(a-21:0/0:0); NAD; NADH; PA(a-21:0/14:0); Palmityl-CoA; Phosphate; TG(a-21:0/14:0/16:0); Tetradecanoyl-CoA; Water

Reactions and transport
1. NADH + Dihydroxyacetone phosphate + Hydrogen Ion => NAD + Glycerol 3-phosphate; enzyme: Glycerol-3-phosphate dehydrogenase [NAD(+)], cytoplasmic (GPD1)
2. Anteisoheneicosanoyl-CoA + Glycerol 3-phosphate => Coenzyme A + LPA(a-21:0/0:0); enzyme: Dihydroxyacetone phosphate acyltransferase (GNPAT)
3. Transport: LPA(a-21:0/0:0) [Mitochondrial Outer Membrane] => LPA(a-21:0/0:0) [Endoplasmic Reticulum Membrane]
4. LPA(a-21:0/0:0) + Tetradecanoyl-CoA => Coenzyme A + PA(a-21:0/14:0); enzyme: 1-acyl-sn-glycerol-3-phosphate acyltransferase alpha (AGPAT1)
5. Water + PA(a-21:0/14:0) => DG(a-21:0/14:0/0:0) + Phosphate; enzyme: Lipin 1 (LPIN1)
6. DG(a-21:0/14:0/0:0) + Palmityl-CoA => Coenzyme A + TG(a-21:0/14:0/16:0); enzyme: Diacylglycerol O-acyltransferase 1 (DGAT1)

Linked pathways
Glycolysis via Dihydroxyacetone phosphate

Pathway: De Novo Triacylglycerol Biosynthesis TG(a-21:0/14:0/16:0) (SMP0110414, PW111457)